AGORA2 Klebsiella oxytoca 11492 1: Fatty acid synthesis
Organism: Klebsiella oxytoca 11492 1
119 reactions and 20 genes.
Reactions are grouped by the subsystem they have in other AGORA2 strains.

1. 2-methylpropionyl-ACPmalonyl-[acyl-carrier-protein] C-acyltransferase (decarboxylating) (3OAS2M3), EC 2.3.1.41
   2-methylpropionyl-ACP,isobutyryl-ACP + H+ + Malonyl-[acyl-carrier protein] → 4-methyl-3-oxo-pentanoyl-ACP + acyl carrier protein + CO2  (cytoplasm)
   Genes: O3W_RS0102775 and (O3W_RS0102795 or O3W_RS0126165 or O3W_RS0113765)
   MetaNetX MNXR47568

2. 4-methyl-3-oxo-pentanoyl-ACPNADP+ oxidoreductase (3OAR4M5), EC 1.1.1.100
   4-methyl-3-oxo-pentanoyl-ACP + H+ + NADPH ⇌ 4-methyl-3-hydroxy-pentanoyl-ACP + NADP+  (cytoplasm)
   Genes: O3W_RS0113745 or O3W_RS0126150 or O3W_RS0102785 or O3W_RS0129660 or O3W_RS0100980 or O3W_RS0124990 or O3W_RS0108460 or O3W_RS0118165 or O3W_RS0125835
   MetaNetX MNXR27684

3. acyl-[acyl-carrier-protein] synthetase  (n-C12:0) (AACPS7), EC 6.2.1.20
   acyl carrier protein + ATP + laurate → AMP + Dodecanoyl-ACP (n-C12:0ACP) + Diphosphate  (cytoplasm)
   MetaNetX MNXR54932

4. 3-oxoacyl-[acyl-carrier-protein] synthase (n-C14:0) (3OAS140), EC 2.3.1.41
   Dodecanoyl-ACP (n-C12:0ACP) + H+ + Malonyl-[acyl-carrier protein] → 3-Oxotetradecanoyl-[acyl-carrier protein] + acyl carrier protein + CO2  (cytoplasm)
   Genes: (O3W_RS0102775 and (O3W_RS0126165 or O3W_RS0113765 or O3W_RS0102795)) or O3W_RS0111350
   MetaNetX MNXR81382

5. 3-oxoacyl-[acyl-carrier-protein] reductase (n-C14:0) (3OAR140), EC 1.1.1.100
   3-Oxotetradecanoyl-[acyl-carrier protein] + H+ + NADPH ⇌ (R)-3-Hydroxytetradecanoyl-[acyl-carrier protein] + NADP+  (cytoplasm)
   Genes: O3W_RS0124990 or O3W_RS0108460 or O3W_RS0118165 or O3W_RS0125835 or O3W_RS0100980 or O3W_RS0129660 or O3W_RS0102785 or O3W_RS0113745 or O3W_RS0126150
   MetaNetX MNXR68185

6. 3-methylbutanoyl-ACPmalonyl-[acyl-carrier-protein] C-acyltransferase (decarboxylating) (3OAS3M4), EC 2.3.1.41
   3-methylbutanoyl-ACP,isovaleryl-ACP + H+ + Malonyl-[acyl-carrier protein] → 5-methyl-3-oxo-hexanoyl-ACP + acyl carrier protein + CO2  (cytoplasm)
   Genes: O3W_RS0102775 and (O3W_RS0113765 or O3W_RS0126165 or O3W_RS0102795)
   MetaNetX MNXR47561

7. 5-methyl-3-oxo-hexanoyl-ACPNADP+ oxidoreductase (3OAR5M6), EC 1.1.1.100
   5-methyl-3-oxo-hexanoyl-ACP + H+ + NADPH ⇌ 5-methyl-3-hydroxy-hexanoyl-ACP + NADP+  (cytoplasm)
   Genes: O3W_RS0126150 or O3W_RS0113745 or O3W_RS0102785 or O3W_RS0129660 or O3W_RS0100980 or O3W_RS0108460 or O3W_RS0118165 or O3W_RS0125835 or O3W_RS0124990
   MetaNetX MNXR27659

8. 5-methyl-3-hydroxy-hexanoyl-ACP hydro-lyase (3HAD5M6), EC 4.2.1.59
   5-methyl-3-hydroxy-hexanoyl-ACP → 5-methyl-trans-hex-2-enoyl-ACP + H2O  (cytoplasm)
   MetaNetX MNXR27660

9. 5-methyl-trans-hex-2-enoyl-ACPNAD+ oxidoreductase (A-specific) (EAR5M6x), EC 1.3.1.9
   5-methyl-trans-hex-2-enoyl-ACP + H+ + NADH → 5-methyl-hexanoyl-ACP + NAD+  (cytoplasm)
   Genes: O3W_RS0112770
   MetaNetX MNXR27713

10. 5-methyl-hexanoyl-ACPmalonyl-[acyl-carrier-protein] C-acyltransferase (decarboxylating) (3OAS5M6), EC 2.3.1.41
   5-methyl-hexanoyl-ACP + H+ + Malonyl-[acyl-carrier protein] → 7-methyl-3-oxo-octanoyl-ACP + acyl carrier protein + CO2  (cytoplasm)
   Genes: O3W_RS0102775 and (O3W_RS0113765 or O3W_RS0126165 or O3W_RS0102795)
   MetaNetX MNXR47562

11. 7-methyl-3-oxo-octanoyl-ACPNADP+ oxidoreductase (3OAR7M8), EC 1.1.1.100
   7-methyl-3-oxo-octanoyl-ACP + H+ + NADPH ⇌ 7-methyl-3-hydroxy-octanoyl-ACP + NADP+  (cytoplasm)
   Genes: O3W_RS0126150 or O3W_RS0113745 or O3W_RS0129660 or O3W_RS0102785 or O3W_RS0100980 or O3W_RS0125835 or O3W_RS0108460 or O3W_RS0118165 or O3W_RS0124990
   MetaNetX MNXR27663

12. 7-methyl-3-hydroxy-octanoyl-ACP hydro-lyase (3HAD7M8), EC 4.2.1.59
   7-methyl-3-hydroxy-octanoyl-ACP → 7-methyl-trans-oct-2-enoyl-ACP + H2O  (cytoplasm)
   MetaNetX MNXR27664

13. 7-methyl-trans-oct-2-enoyl-ACPNAD+ oxidoreductase (A-specific) (EAR7M8x), EC 1.3.1.9
   7-methyl-trans-oct-2-enoyl-ACP + H+ + NADH → 7-methyl-octanoyl-ACP + NAD+  (cytoplasm)
   Genes: O3W_RS0112770
   MetaNetX MNXR27714

14. 7-methyl-octanoyl-ACPmalonyl-[acyl-carrier-protein] C-acyltransferase (decarboxylating) (3OAS7M8), EC 2.3.1.41
   7-methyl-octanoyl-ACP + H+ + Malonyl-[acyl-carrier protein] → 9-methyl-3-oxo-decanoyl-ACP + acyl carrier protein + CO2  (cytoplasm)
   Genes: O3W_RS0102775 and (O3W_RS0126165 or O3W_RS0113765 or O3W_RS0102795)
   MetaNetX MNXR47563

15. 9-methyl-3-oxo-decanoyl-ACPNADP+ oxidoreductase (3OAR9M10), EC 1.1.1.100
   9-methyl-3-oxo-decanoyl-ACP + H+ + NADPH ⇌ 9-methyl-3-hydroxy-decanoyl-ACP + NADP+  (cytoplasm)
   Genes: O3W_RS0102785 or O3W_RS0129660 or O3W_RS0113745 or O3W_RS0126150 or O3W_RS0124990 or O3W_RS0118165 or O3W_RS0108460 or O3W_RS0125835 or O3W_RS0100980
   MetaNetX MNXR27667

16. 9-methyl-3-hydroxy-decanoyl-ACP hydro-lyase (3HAD9M10), EC 4.2.1.59
   9-methyl-3-hydroxy-decanoyl-ACP → 9-methyl-trans-dec-2-enoyl-ACP + H2O  (cytoplasm)
   MetaNetX MNXR27668

17. 9-methyl-trans-dec-2-enoyl-ACPNAD+ oxidoreductase (A-specific) (EAR9M10x), EC 1.3.1.9
   9-methyl-trans-dec-2-enoyl-ACP + H+ + NADH → 9-methyl-decanoyl-ACP + NAD+  (cytoplasm)
   Genes: O3W_RS0112770
   MetaNetX MNXR27715

18. 9-methyl-decanoyl-ACPmalonyl-[acyl-carrier-protein] C-acyltransferase (decarboxylating) (3OAS9M10), EC 2.3.1.41
   9-methyl-decanoyl-ACP + H+ + Malonyl-[acyl-carrier protein] → 11-methyl-3-oxo-dodecanoyl-ACP + acyl carrier protein + CO2  (cytoplasm)
   Genes: O3W_RS0102775 and (O3W_RS0113765 or O3W_RS0126165 or O3W_RS0102795)
   MetaNetX MNXR47564

19. 11-methyl-3-oxo-dodecanoyl-ACPNADP+ oxidoreductase (3OAR11M12), EC 1.1.1.100
   11-methyl-3-oxo-dodecanoyl-ACP + H+ + NADPH ⇌ 11-methyl-3-hydroxy-dodecanoyl-ACP + NADP+  (cytoplasm)
   Genes: O3W_RS0108460 or O3W_RS0118165 or O3W_RS0125835 or O3W_RS0124990 or O3W_RS0100980 or O3W_RS0102785 or O3W_RS0129660 or O3W_RS0126150 or O3W_RS0113745
   MetaNetX MNXR27671

20. 11-methyl-3-hydroxy-dodecanoyl-ACP hydro-lyase (3HAD11M12), EC 4.2.1.59
   11-methyl-3-hydroxy-dodecanoyl-ACP → 11-methyl-trans-dodec-2-enoyl-ACP + H2O  (cytoplasm)
   MetaNetX MNXR27672

21. 11-methyl-trans-dodec-2-enoyl-ACPNAD+ oxidoreductase (A-specific) (EAR11M12x), EC 1.3.1.9
   11-methyl-trans-dodec-2-enoyl-ACP + H+ + NADH → 11-methyl-dodecanoyl-ACP + NAD+  (cytoplasm)
   Genes: O3W_RS0112770
   MetaNetX MNXR27716

22. 11-methyl-dodecanoyl-ACPmalonyl-[acyl-carrier-protein] C-acyltransferase (decarboxylating) (3OAS11M12), EC 2.3.1.41
   11-methyl-dodecanoyl-ACP + H+ + Malonyl-[acyl-carrier protein] → 13-methyl-3-oxo-tetra-decanoyl-ACP + acyl carrier protein + CO2  (cytoplasm)
   Genes: O3W_RS0102775 and (O3W_RS0102795 or O3W_RS0113765 or O3W_RS0126165)
   MetaNetX MNXR47565

23. 13-methyl-3-oxo-tetra-decanoyl-ACPNADP+ oxidoreductase (3OAR13M14), EC 1.1.1.100
   13-methyl-3-oxo-tetra-decanoyl-ACP + H+ + NADPH ⇌ 13-methyl-3-hydroxy-tetra-decanoyl-ACP + NADP+  (cytoplasm)
   Genes: O3W_RS0124990 or O3W_RS0108460 or O3W_RS0118165 or O3W_RS0125835 or O3W_RS0100980 or O3W_RS0129660 or O3W_RS0102785 or O3W_RS0113745 or O3W_RS0126150
   MetaNetX MNXR27675

24. 13-methyl-3-hydroxy-tetra-decanoyl-ACP hydro-lyase (3HAD13M14), EC 4.2.1.59
   13-methyl-3-hydroxy-tetra-decanoyl-ACP → 13-methyl-trans-tetra-dec-2-enoyl-ACP + H2O  (cytoplasm)
   MetaNetX MNXR27676

25. 13-methyl-trans-tetra-dec-2-enoyl-ACPNAD+ oxidoreductase (A-specific) (EAR13M14x), EC 1.3.1.9
   13-methyl-trans-tetra-dec-2-enoyl-ACP + H+ + NADH → 13-methyl-tetra-decanoyl-ACP + NAD+  (cytoplasm)
   Genes: O3W_RS0112770
   MetaNetX MNXR27717

26. 13-methyl-tetra-decanoyl-ACPmalonyl-[acyl-carrier-protein] C-acyltransferase (decarboxylating) (3OAS13M14), EC 2.3.1.41
   13-methyl-tetra-decanoyl-ACP + H+ + Malonyl-[acyl-carrier protein] → 15-methyl-3-oxo-hexa-decanoyl-ACP + acyl carrier protein + CO2  (cytoplasm)
   Genes: O3W_RS0102775 and (O3W_RS0102795 or O3W_RS0113765 or O3W_RS0126165)
   MetaNetX MNXR47566

27. 15-methyl-3-oxo-hexa-decanoyl-ACPNADP+ oxidoreductase (3OAR15M16), EC 1.1.1.100
   15-methyl-3-oxo-hexa-decanoyl-ACP + H+ + NADPH ⇌ 15-methyl-3-hydroxy-hexa-decanoyl-ACP + NADP+  (cytoplasm)
   Genes: O3W_RS0102785 or O3W_RS0129660 or O3W_RS0113745 or O3W_RS0126150 or O3W_RS0124990 or O3W_RS0118165 or O3W_RS0108460 or O3W_RS0125835 or O3W_RS0100980
   MetaNetX MNXR27679

28. 15-methyl-3-hydroxy-hexa-decanoyl-ACP hydro-lyase (3HAD15M16), EC 4.2.1.59
   15-methyl-3-hydroxy-hexa-decanoyl-ACP → 15-methyl-trans-hexa-dec-2-enoyl-ACP + H2O  (cytoplasm)
   MetaNetX MNXR27680

29. 15-methyl-trans-hexa-dec-2-enoyl-ACPNAD+ oxidoreductase (A-specific) (EAR15M16x), EC 1.3.1.9
   15-methyl-trans-hexa-dec-2-enoyl-ACP + H+ + NADH → 15-methyl-hexa-decanoyl-ACP + NAD+  (cytoplasm)
   Genes: O3W_RS0112770
   MetaNetX MNXR27718

30. 4-methyl-3-oxo-hexanoyl-ACPmalonyl-[acyl-carrier-protein] C-acyltransferase (decarboxylating) (3OAS4M3O6), EC 2.3.1.41
   2-methylbutanoyl-ACP,2-methylbutyryl-ACP + H+ + Malonyl-[acyl-carrier protein] → 4-methyl-3-oxo-hexanoyl-ACP + acyl carrier protein + CO2  (cytoplasm)
   Genes: O3W_RS0102775 and (O3W_RS0102795 or O3W_RS0126165 or O3W_RS0113765)
   MetaNetX MNXR47554

31. 4-methyl-3-oxo-hexanoyl-ACPNADP+ oxidoreductase (3OAR4M6), EC 1.1.1.100
   4-methyl-3-oxo-hexanoyl-ACP + H+ + NADPH ⇌ 4-methyl-3-hydroxy-hexanoyl-ACP + NADP+  (cytoplasm)
   Genes: O3W_RS0113745 or O3W_RS0126150 or O3W_RS0129660 or O3W_RS0102785 or O3W_RS0100980 or O3W_RS0124990 or O3W_RS0125835 or O3W_RS0108460 or O3W_RS0118165
   MetaNetX MNXR27634

32. 4-methyl-3-hydroxy-hexanoyl-ACP hydro-lyase (3HAD4M6), EC 4.2.1.59
   4-methyl-3-hydroxy-hexanoyl-ACP → 4-methyl-trans-hex-2-enoyl-ACP + H2O  (cytoplasm)
   MetaNetX MNXR27635

33. 4-methyl-trans-hex-2-enoyl-ACPNAD+ oxidoreductase (A-specific) (EAR4M6x), EC 1.3.1.9
   4-methyl-trans-hex-2-enoyl-ACP + H+ + NADH → 4-methyl-hexanoyl-ACP + NAD+  (cytoplasm)
   Genes: O3W_RS0112770
   MetaNetX MNXR27707

34. 4-methyl-hexanoyl-ACPmalonyl-[acyl-carrier-protein] C-acyltransferase (decarboxylating) (3OAS4M6), EC 2.3.1.41
   4-methyl-hexanoyl-ACP + H+ + Malonyl-[acyl-carrier protein] → 6-methyl-3-oxo-octanoyl-ACP + acyl carrier protein + CO2  (cytoplasm)
   Genes: O3W_RS0102775 and (O3W_RS0126165 or O3W_RS0113765 or O3W_RS0102795)
   MetaNetX MNXR47555

35. 6-methyl-3-oxo-octanoyl-ACPNADP+ oxidoreductase (3OAR6M8), EC 1.1.1.100
   6-methyl-3-oxo-octanoyl-ACP + H+ + NADPH ⇌ 6-methyl-3-hydroxy-octanoyl-ACP + NADP+  (cytoplasm)
   Genes: O3W_RS0118165 or O3W_RS0108460 or O3W_RS0125835 or O3W_RS0124990 or O3W_RS0100980 or O3W_RS0129660 or O3W_RS0102785 or O3W_RS0126150 or O3W_RS0113745
   MetaNetX MNXR27638

36. 6-methyl-3-hydroxy-octanoyl-ACP hydro-lyase (3HAD6M8), EC 4.2.1.59
   6-methyl-3-hydroxy-octanoyl-ACP → 6-methyl-trans-oct-2-enoyl-ACP + H2O  (cytoplasm)
   MetaNetX MNXR27639

37. 6-methyl-trans-oct-2-enoyl-ACPNAD+ oxidoreductase (A-specific) (EAR6M8x), EC 1.3.1.9
   6-methyl-trans-oct-2-enoyl-ACP + H+ + NADH → 6-methyl-octanoyl-ACP + NAD+  (cytoplasm)
   Genes: O3W_RS0112770
   MetaNetX MNXR27708

38. 6-methyl-octanoyl-ACPmalonyl-[acyl-carrier-protein] C-acyltransferase (decarboxylating) (3OAS6M8), EC 2.3.1.41
   6-methyl-octanoyl-ACP + H+ + Malonyl-[acyl-carrier protein] → 8-methyl-3-oxo-decanoyl-ACP + acyl carrier protein + CO2  (cytoplasm)
   Genes: (O3W_RS0102795 or O3W_RS0113765 or O3W_RS0126165) and O3W_RS0102775
   MetaNetX MNXR47556

39. 8-methyl-3-oxo-decanoyl-ACPNADP+ oxidoreductase (3OAR8M10), EC 1.1.1.100
   8-methyl-3-oxo-decanoyl-ACP + H+ + NADPH ⇌ 8-methyl-3-hydroxy-decanoyl-ACP + NADP+  (cytoplasm)
   Genes: O3W_RS0113745 or O3W_RS0126150 or O3W_RS0102785 or O3W_RS0129660 or O3W_RS0100980 or O3W_RS0124990 or O3W_RS0118165 or O3W_RS0108460 or O3W_RS0125835
   MetaNetX MNXR27642

40. 8-methyl-3-hydroxy-decanoyl-ACP hydro-lyase (3HAD8M10), EC 4.2.1.59
   8-methyl-3-hydroxy-decanoyl-ACP → 8-methyl-trans-dec-2-enoyl-ACP + H2O  (cytoplasm)
   MetaNetX MNXR27643

41. 8-methyl-trans-dec-2-enoyl-ACPNAD+ oxidoreductase (A-specific) (EAR8M10x), EC 1.3.1.9
   8-methyl-trans-dec-2-enoyl-ACP + H+ + NADH → 8-methyl-decanoyl-ACP + NAD+  (cytoplasm)
   Genes: O3W_RS0112770
   MetaNetX MNXR27709

42. 8-methyl-decanoyl-ACPmalonyl-[acyl-carrier-protein] C-acyltransferase (decarboxylating) (3OAS8M10), EC 2.3.1.41
   8-methyl-decanoyl-ACP + H+ + Malonyl-[acyl-carrier protein] → 10-methyl-3-oxo-dodecanoyl-ACP + acyl carrier protein + CO2  (cytoplasm)
   Genes: (O3W_RS0102795 or O3W_RS0113765 or O3W_RS0126165) and O3W_RS0102775
   MetaNetX MNXR47557

43. 10-methyl-3-oxo-dodecanoyl-ACPNADP+ oxidoreductase (3OAR10M12), EC 1.1.1.100
   10-methyl-3-oxo-dodecanoyl-ACP + H+ + NADPH ⇌ 10-methyl-3-hydroxy-dodecanoyl-ACP + NADP+  (cytoplasm)
   Genes: O3W_RS0100980 or O3W_RS0108460 or O3W_RS0118165 or O3W_RS0125835 or O3W_RS0124990 or O3W_RS0126150 or O3W_RS0113745 or O3W_RS0129660 or O3W_RS0102785
   MetaNetX MNXR27646

44. 10-methyl-3-hydroxy-dodecanoyl-ACP hydro-lyase (3HAD10M12), EC 4.2.1.59
   10-methyl-3-hydroxy-dodecanoyl-ACP → 10-methyl-trans-dodec-2-enoyl-ACP + H2O  (cytoplasm)
   MetaNetX MNXR27647

45. 10-methyl-trans-dodec-2-enoyl-ACPNAD+ oxidoreductase (A-specific) (EAR10M12x), EC 1.3.1.9
   10-methyl-trans-dodec-2-enoyl-ACP + H+ + NADH → 10-methyl-dodecanoyl-ACP + NAD+  (cytoplasm)
   Genes: O3W_RS0112770
   MetaNetX MNXR27710

46. 10-methyl-dodecanoyl-ACPmalonyl-[acyl-carrier-protein] C-acyltransferase (decarboxylating) (3OAS10M12), EC 2.3.1.41
   10-methyl-dodecanoyl-ACP + H+ + Malonyl-[acyl-carrier protein] → 12-methyl-3-oxo-tetra-decanoyl-ACP + acyl carrier protein + CO2  (cytoplasm)
   Genes: O3W_RS0102775 and (O3W_RS0102795 or O3W_RS0126165 or O3W_RS0113765)
   MetaNetX MNXR47558

47. 12-methyl-3-oxo-tetra-decanoyl-ACPNADP+ oxidoreductase (3OAR12M14), EC 1.1.1.100
   12-methyl-3-oxo-tetra-decanoyl-ACP + H+ + NADPH ⇌ 12-methyl-3-hydroxy-tetra-decanoyl-ACP + NADP+  (cytoplasm)
   Genes: O3W_RS0100980 or O3W_RS0118165 or O3W_RS0108460 or O3W_RS0125835 or O3W_RS0124990 or O3W_RS0126150 or O3W_RS0113745 or O3W_RS0102785 or O3W_RS0129660
   MetaNetX MNXR27650

48. 12-methyl-3-hydroxy-tetra-decanoyl-ACP hydro-lyase (3HAD12M14), EC 4.2.1.59
   12-methyl-3-hydroxy-tetra-decanoyl-ACP → 12-methyl-trans-tetra-dec-2-enoyl-ACP + H2O  (cytoplasm)
   MetaNetX MNXR27651

49. 12-methyl-trans-tetra-dec-2-enoyl-ACPNAD+ oxidoreductase (A-specific) (EAR12M14x), EC 1.3.1.9
   12-methyl-trans-tetra-dec-2-enoyl-ACP + H+ + NADH → 12-methyl-tetra-decanoyl-ACP + NAD+  (cytoplasm)
   Genes: O3W_RS0112770
   MetaNetX MNXR27711

50. 12-methyl-tetra-decanoyl-ACPmalonyl-[acyl-carrier-protein] C-acyltransferase (decarboxylating) (3OAS12M14), EC 2.3.1.41
   12-methyl-tetra-decanoyl-ACP + H+ + Malonyl-[acyl-carrier protein] → 14-methyl-3-oxo-hexa-decanoyl-ACP + acyl carrier protein + CO2  (cytoplasm)
   Genes: O3W_RS0102775 and (O3W_RS0113765 or O3W_RS0126165 or O3W_RS0102795)
   MetaNetX MNXR47559

51. 14-methyl-3-oxo-hexa-decanoyl-ACPNADP+ oxidoreductase (3OAR14M16), EC 1.1.1.100
   14-methyl-3-oxo-hexa-decanoyl-ACP + H+ + NADPH ⇌ 14-methyl-3-hydroxy-hexa-decanoyl-ACP + NADP+  (cytoplasm)
   Genes: O3W_RS0108460 or O3W_RS0118165 or O3W_RS0125835 or O3W_RS0124990 or O3W_RS0100980 or O3W_RS0102785 or O3W_RS0129660 or O3W_RS0126150 or O3W_RS0113745
   MetaNetX MNXR27654

52. 14-methyl-3-hydroxy-hexa-decanoyl-ACP hydro-lyase (3HAD14M16), EC 4.2.1.59
   14-methyl-3-hydroxy-hexa-decanoyl-ACP → 14-methyl-trans-hexa-dec-2-enoyl-ACP + H2O  (cytoplasm)
   MetaNetX MNXR27655

53. 14-methyl-trans-hexa-dec-2-enoyl-ACPNAD+ oxidoreductase (A-specific) (EAR14M16x), EC 1.3.1.9
   14-methyl-trans-hexa-dec-2-enoyl-ACP + H+ + NADH → 14-methyl-hexa-decanoyl-ACP + NAD+  (cytoplasm)
   Genes: O3W_RS0112770
   MetaNetX MNXR27712

54. enoyl-[acyl-carrier-protein] reductase (NADH) (n-C10:0) (EAR100x), EC 1.3.1.9
   H+ + NADH + trans-Dec-2-enoyl-[acyl-carrier protein] → Decanoyl-ACP (n-C10:0ACP) + NAD+  (cytoplasm)
   Genes: O3W_RS0112770
   MetaNetX MNXR68768

55. 3-oxoacyl-[acyl-carrier-protein] synthase (n-C12:0) (3OAS120), EC 2.3.1.41
   Decanoyl-ACP (n-C10:0ACP) + H+ + Malonyl-[acyl-carrier protein] → 3-Oxododecanoyl-[acyl-carrier protein] + acyl carrier protein + CO2  (cytoplasm)
   Genes: (O3W_RS0102775 and (O3W_RS0113765 or O3W_RS0126165 or O3W_RS0102795)) or O3W_RS0111350
   MetaNetX MNXR81381

56. 3-oxoacyl-[acyl-carrier-protein] reductase (n-C12:0) (3OAR120), EC 1.1.1.100
   3-Oxododecanoyl-[acyl-carrier protein] + H+ + NADPH ⇌ (R)-3-Hydroxydodecanoyl-[acyl-carrier protein] + NADP+  (cytoplasm)
   Genes: O3W_RS0100980 or O3W_RS0124990 or O3W_RS0125835 or O3W_RS0108460 or O3W_RS0118165 or O3W_RS0113745 or O3W_RS0126150 or O3W_RS0129660 or O3W_RS0102785
   MetaNetX MNXR68184

57. 10-methyl-trans-undec-2-enoyl-ACPNAD+ oxidoreductase (A-specific) (EAR10M11x), EC 1.3.1.9
   10-methyl-trans-undec-2-enoyl-ACP + H+ + NADH → 10-methyl-undecanoyl-ACP + NAD+  (cytoplasm)
   Genes: O3W_RS0112770
   MetaNetX MNXR27722

58. 10-methyl-undecanoyl-ACPmalonyl-[acyl-carrier-protein] C-acyltransferase (decarboxylating) (3OAS10M11), EC 2.3.1.41
   10-methyl-undecanoyl-ACP + H+ + Malonyl-[acyl-carrier protein] → 12-methyl-3-oxo-tridecanoyl-ACP + acyl carrier protein + CO2  (cytoplasm)
   Genes: O3W_RS0102775 and (O3W_RS0102795 or O3W_RS0126165 or O3W_RS0113765)
   MetaNetX MNXR47572

59. 12-methyl-3-oxo-tridecanoyl-ACPNADP+ oxidoreductase (3OAR12M13), EC 1.1.1.100
   12-methyl-3-oxo-tridecanoyl-ACP + H+ + NADPH ⇌ 12-methyl-3-hydroxy-tridecanoyl-ACP + NADP+  (cytoplasm)
   Genes: O3W_RS0129660 or O3W_RS0102785 or O3W_RS0113745 or O3W_RS0126150 or O3W_RS0124990 or O3W_RS0118165 or O3W_RS0108460 or O3W_RS0125835 or O3W_RS0100980
   MetaNetX MNXR27700

60. enoyl-[acyl-carrier-protein] reductase (NADH) (n-C12:0) (EAR120x), EC 1.3.1.9
   H+ + NADH + trans-Dodec-2-enoyl-[acyl-carrier protein] → Dodecanoyl-ACP (n-C12:0ACP) + NAD+  (cytoplasm)
   Genes: O3W_RS0112770
   MetaNetX MNXR68770

61. 12-methyl-trans-tridec-2-enoyl-ACPNAD+ oxidoreductase (A-specific) (EAR12M13x), EC 1.3.1.9
   12-methyl-trans-tridec-2-enoyl-ACP + H+ + NADH → 12-methyl-tridecanoyl-ACP + NAD+  (cytoplasm)
   Genes: O3W_RS0112770
   MetaNetX MNXR27723

62. 12-methyl-tridecanoyl-ACPmalonyl-[acyl-carrier-protein] C-acyltransferase (decarboxylating) (3OAS12M13), EC 2.3.1.41
   12-methyl-tridecanoyl-ACP + H+ + Malonyl-[acyl-carrier protein] → 14-methyl-3-oxo-pentadecanoyl-ACP + acyl carrier protein + CO2  (cytoplasm)
   Genes: (O3W_RS0102795 or O3W_RS0113765 or O3W_RS0126165) and O3W_RS0102775
   MetaNetX MNXR47573

63. 14-methyl-3-oxo-pentadecanoyl-ACPNADP+ oxidoreductase (3OAR14M15), EC 1.1.1.100
   14-methyl-3-oxo-pentadecanoyl-ACP + H+ + NADPH ⇌ 14-methyl-3-hydroxy-pentadecanoyl-ACP + NADP+  (cytoplasm)
   Genes: O3W_RS0113745 or O3W_RS0126150 or O3W_RS0129660 or O3W_RS0102785 or O3W_RS0100980 or O3W_RS0124990 or O3W_RS0118165 or O3W_RS0108460 or O3W_RS0125835
   MetaNetX MNXR27704

64. enoyl-[acyl-carrier-protein] reductase (NADH) (n-C14:0) (EAR140x), EC 1.3.1.9
   H+ + NADH + trans-Tetradec-2-enoyl-[acyl-carrier protein] → Myristoyl-ACP (n-C14:0ACP) + NAD+  (cytoplasm)
   Genes: O3W_RS0112770
   MetaNetX MNXR68773

65. 3-oxoacyl-[acyl-carrier-protein] synthase (n-C16:0) (3OAS160), EC 2.3.1.41
   H+ + Malonyl-[acyl-carrier protein] + Myristoyl-ACP (n-C14:0ACP) → 3-Oxohexadecanoyl-[acyl-carrier protein] + acyl carrier protein + CO2  (cytoplasm)
   Genes: (O3W_RS0102775 and (O3W_RS0102795 or O3W_RS0113765 or O3W_RS0126165)) or O3W_RS0111350
   MetaNetX MNXR81383

66. 3-oxoacyl-[acyl-carrier-protein] reductase (n-C16:0) (3OAR160), EC 1.1.1.100
   3-Oxohexadecanoyl-[acyl-carrier protein] + H+ + NADPH ⇌ R-3-hydroxypalmitoyl-[acyl-carrier protein] + NADP+  (cytoplasm)
   Genes: O3W_RS0100980 or O3W_RS0124990 or O3W_RS0108460 or O3W_RS0118165 or O3W_RS0125835 or O3W_RS0113745 or O3W_RS0126150 or O3W_RS0129660 or O3W_RS0102785
   MetaNetX MNXR68186

67. 14-methyl-trans-pentadec-2-enoyl-ACPNAD+ oxidoreductase (A-specific) (EAR14M15x), EC 1.3.1.9
   14-methyl-trans-pentadec-2-enoyl-ACP + H+ + NADH → 14-methyl-pentadecanoyl-ACP + NAD+  (cytoplasm)
   Genes: O3W_RS0112770
   MetaNetX MNXR27724

68. enoyl-[acyl-carrier-protein] reductase (NADH) (n-C16:0) (EAR160x), EC 1.3.1.9
   H+ + NADH + trans-Hexadec-2-enoyl-[acyl-carrier protein] → NAD+ + Palmitoyl-ACP (n-C16:0ACP)  (cytoplasm)
   Genes: O3W_RS0112770
   MetaNetX MNXR74372

69. 3-oxoacyl-[acyl-carrier-protein] synthase (n-C18:0) (3OAS180), EC 2.3.1.41
   H+ + Malonyl-[acyl-carrier protein] + Palmitoyl-ACP (n-C16:0ACP) → 3-Oxooctadecanoyl-[acyl-carrier protein] + acyl carrier protein + CO2  (cytoplasm)
   Genes: (O3W_RS0113765 or O3W_RS0126165 or O3W_RS0102795) and O3W_RS0102775
   MetaNetX MNXR79893

70. 3-oxoacyl-[acyl-carrier-protein] reductase (n-C18:0) (3OAR180), EC 1.1.1.100
   3-Oxooctadecanoyl-[acyl-carrier protein] + H+ + NADPH ⇌ (R)-3-Hydroxyoctadecanoyl-[acyl-carrier protein] + NADP+  (cytoplasm)
   Genes: O3W_RS0113745 or O3W_RS0126150 or O3W_RS0129660 or O3W_RS0102785 or O3W_RS0100980 or O3W_RS0124990 or O3W_RS0108460 or O3W_RS0118165 or O3W_RS0125835
   MetaNetX MNXR27735

71. enoyl-[acyl-carrier-protein] reductase (NADH) (n-C18:0) (EAR180x), EC 1.3.1.9
   H+ + NADH + trans-octadec-2-enoyl-[acyl-carrier protein] → NAD+ + Octadecanoyl-ACP (n-C18:0ACP)  (cytoplasm)
   Genes: O3W_RS0112770
   MetaNetX MNXR27738

72. enoyl-[acyl-carrier-protein] reductase (NADH) (n-C4:0) (EAR40x), EC 1.3.1.9
   But-2-enoyl-[acyl-carrier protein] + H+ + NADH → Butyryl-ACP (n-C4:0ACP) + NAD+  (cytoplasm)
   Genes: O3W_RS0112770

73. 3-oxoacyl-[acyl-carrier-protein] synthase (n-C6:0) (3OAS60), EC 2.3.1.41
   Butyryl-ACP (n-C4:0ACP) + H+ + Malonyl-[acyl-carrier protein] → 3-Oxohexanoyl-[acyl-carrier protein] + acyl carrier protein + CO2  (cytoplasm)
   Genes: (O3W_RS0102775 and (O3W_RS0102795 or O3W_RS0113765 or O3W_RS0126165)) or O3W_RS0111350
   MetaNetX MNXR81385

74. 3-oxoacyl-[acyl-carrier-protein] reductase (n-C6:0) (3OAR60), EC 1.1.1.100
   3-Oxohexanoyl-[acyl-carrier protein] + H+ + NADPH ⇌ (R)-3-Hydroxyhexanoyl-[acyl-carrier protein] + NADP+  (cytoplasm)
   Genes: O3W_RS0100980 or O3W_RS0118165 or O3W_RS0108460 or O3W_RS0125835 or O3W_RS0124990 or O3W_RS0126150 or O3W_RS0113745 or O3W_RS0102785 or O3W_RS0129660
   MetaNetX MNXR68190

75. 4-methyl-trans-pent-2-enoyl-ACPNAD+ oxidoreductase (A-specific) (EAR4M5x), EC 1.3.1.9
   4-methyl-trans-pent-2-enoyl-ACP + H+ + NADH → 4-methyl-pentanoyl-ACP + NAD+  (cytoplasm)
   Genes: O3W_RS0112770
   MetaNetX MNXR27719

76. 4-methyl-pentanoyl-ACPmalonyl-[acyl-carrier-protein] C-acyltransferase (decarboxylating) (3OAS4M5), EC 2.3.1.41
   4-methyl-pentanoyl-ACP + H+ + Malonyl-[acyl-carrier protein] → 6-methyl-3-oxo-heptanoyl-ACP + acyl carrier protein + CO2  (cytoplasm)
   Genes: (O3W_RS0126165 or O3W_RS0113765 or O3W_RS0102795) and O3W_RS0102775
   MetaNetX MNXR47569

77. 6-methyl-3-oxo-heptanoyl-ACPNADP+ oxidoreductase (3OAR6M7), EC 1.1.1.100
   6-methyl-3-oxo-heptanoyl-ACP + H+ + NADPH ⇌ 6-methyl-3-hydroxy-heptanoyl-ACP + NADP+  (cytoplasm)
   Genes: O3W_RS0108460 or O3W_RS0118165 or O3W_RS0125835 or O3W_RS0124990 or O3W_RS0100980 or O3W_RS0129660 or O3W_RS0102785 or O3W_RS0126150 or O3W_RS0113745
   MetaNetX MNXR27688

78. enoyl-[acyl-carrier-protein] reductase (NADH) (n-C6:0) (EAR60x), EC 1.3.1.9
   H+ + NADH + trans-Hex-2-enoyl-[acyl-carrier protein] → Hexanoyl-ACP (n-C6:0ACP) + NAD+  (cytoplasm)
   Genes: O3W_RS0112770
   MetaNetX MNXR68780

79. 3-oxoacyl-[acyl-carrier-protein] synthase (n-C8:0) (3OAS80), EC 2.3.1.41
   H+ + Hexanoyl-ACP (n-C6:0ACP) + Malonyl-[acyl-carrier protein] → 3-Oxooctanoyl-[acyl-carrier protein] + acyl carrier protein + CO2  (cytoplasm)
   Genes: ((O3W_RS0113765 or O3W_RS0126165 or O3W_RS0102795) and O3W_RS0102775) or O3W_RS0111350
   MetaNetX MNXR81386

80. 3-oxoacyl-[acyl-carrier-protein] reductase (n-C8:0) (3OAR80), EC 1.1.1.100
   3-Oxooctanoyl-[acyl-carrier protein] + H+ + NADPH ⇌ (R)-3-Hydroxyoctanoyl-[acyl-carrier protein] + NADP+  (cytoplasm)
   Genes: O3W_RS0102785 or O3W_RS0129660 or O3W_RS0113745 or O3W_RS0126150 or O3W_RS0124990 or O3W_RS0108460 or O3W_RS0118165 or O3W_RS0125835 or O3W_RS0100980
   MetaNetX MNXR68191

81. 6-methyl-trans-hept-2-enoyl-ACPNAD+ oxidoreductase (A-specific) (EAR6M7x), EC 1.3.1.9
   6-methyl-trans-hept-2-enoyl-ACP + H+ + NADH → 6-methyl-heptanoyl-ACP + NAD+  (cytoplasm)
   Genes: O3W_RS0112770
   MetaNetX MNXR27720

82. 6-methyl-heptanoyl-ACPmalonyl-[acyl-carrier-protein] C-acyltransferase (decarboxylating) (3OAS6M7), EC 2.3.1.41
   6-methyl-heptanoyl-ACP + H+ + Malonyl-[acyl-carrier protein] → 8-methyl-3-oxo-nonanoyl-ACP + acyl carrier protein + CO2  (cytoplasm)
   Genes: (O3W_RS0113765 or O3W_RS0126165 or O3W_RS0102795) and O3W_RS0102775
   MetaNetX MNXR47570

83. 8-methyl-3-oxo-nonanoyl-ACPNADP+ oxidoreductase (3OAR8M9), EC 1.1.1.100
   8-methyl-3-oxo-nonanoyl-ACP + H+ + NADPH ⇌ 8-methyl-3-hydroxy-nonanoyl-ACP + NADP+  (cytoplasm)
   Genes: O3W_RS0108460 or O3W_RS0118165 or O3W_RS0125835 or O3W_RS0124990 or O3W_RS0100980 or O3W_RS0129660 or O3W_RS0102785 or O3W_RS0126150 or O3W_RS0113745
   MetaNetX MNXR27692

84. enoyl-[acyl-carrier-protein] reductase (NADH) (n-C8:0) (EAR80x), EC 1.3.1.9
   H+ + NADH + trans-Oct-2-enoyl-[acyl-carrier protein] → NAD+ + Octanoyl-ACP (n-C8:0ACP)  (cytoplasm)
   Genes: O3W_RS0112770
   MetaNetX MNXR68782

85. 3-oxoacyl-[acyl-carrier-protein] synthase (n-C10:0) (3OAS100), EC 2.3.1.41
   H+ + Malonyl-[acyl-carrier protein] + Octanoyl-ACP (n-C8:0ACP) → 3-Oxodecanoyl-[acyl-carrier protein] + acyl carrier protein + CO2  (cytoplasm)
   Genes: ((O3W_RS0102795 or O3W_RS0126165 or O3W_RS0113765) and O3W_RS0102775) or O3W_RS0111350
   MetaNetX MNXR81380

86. 3-oxoacyl-[acyl-carrier-protein] reductase (n-C10:0) (3OAR100), EC 1.1.1.100
   3-Oxodecanoyl-[acyl-carrier protein] + H+ + NADPH ⇌ (R)-3-Hydroxydecanoyl-[acyl-carrier protein] + NADP+  (cytoplasm)
   Genes: O3W_RS0102785 or O3W_RS0129660 or O3W_RS0113745 or O3W_RS0126150 or O3W_RS0124990 or O3W_RS0125835 or O3W_RS0108460 or O3W_RS0118165 or O3W_RS0100980
   MetaNetX MNXR68183

87. 8-methyl-trans-non-2-enoyl-ACPNAD+ oxidoreductase (A-specific) (EAR8M9x), EC 1.3.1.9
   8-methyl-trans-non-2-enoyl-ACP + H+ + NADH → 8-methyl-nonanoyl-ACP + NAD+  (cytoplasm)
   Genes: O3W_RS0112770
   MetaNetX MNXR27721

88. 8-methyl-nonanoyl-ACPmalonyl-[acyl-carrier-protein] C-acyltransferase (decarboxylating) (3OAS8M9), EC 2.3.1.41
   8-methyl-nonanoyl-ACP + H+ + Malonyl-[acyl-carrier protein] → 10-methyl-3-oxo-undecanoyl-ACP + acyl carrier protein + CO2  (cytoplasm)
   Genes: O3W_RS0102775 and (O3W_RS0102795 or O3W_RS0113765 or O3W_RS0126165)
   MetaNetX MNXR47571

89. 10-methyl-3-oxo-undecanoyl-ACPNADP+ oxidoreductase (3OAR10M11), EC 1.1.1.100
   10-methyl-3-oxo-undecanoyl-ACP + H+ + NADPH ⇌ 10-methyl-3-hydroxy-undecanoyl-ACP + NADP+  (cytoplasm)
   Genes: O3W_RS0126150 or O3W_RS0113745 or O3W_RS0102785 or O3W_RS0129660 or O3W_RS0100980 or O3W_RS0108460 or O3W_RS0118165 or O3W_RS0125835 or O3W_RS0124990
   MetaNetX MNXR27696

90. 3-hydroxyacyl-CoA dehydratase (3-hydroxyisobutyryl-CoA) (ECOAH12), EC 4.2.1.17
   2-Methylprop-2-enoyl-CoA + H2O → (S)-3-Hydroxyisobutyryl-CoA  (cytoplasm)
   Genes: O3W_RS0109500 or O3W_RS0111400
   MetaNetX MNXR32870

91. 2-Methylprop-2-enoyl-CoA (2-Methylbut-2-enoyl-CoA) (ECOAH9), EC 4.2.1.17
   2-methylcrotonoyl-CoA(4-) + H2O ⇌ (2S,3S)-3-hydroxy-2-methylbutanoyl-CoA(4-)  (cytoplasm)
   Genes: O3W_RS0109500 or O3W_RS0111400
   MetaNetX MNXR1873

92. 3-hydroxyacyl-CoA dehydrogenase (2-Methylacetoacetyl-CoA) (HACD9), EC 1.1.1.35
   (2S,3S)-3-hydroxy-2-methylbutanoyl-CoA(4-) + NAD+ ⇌ 2-methylacetoacetyl-CoA(4-) + H+ + NADH  (cytoplasm)
   Genes: (O3W_RS0109500 or O3W_RS0111400) and unknown gene
   MetaNetX MNXR2909

93. Fatty-Acid- Coenzyme A Ligase (Tetradecanoate) (FACOAL140i), EC 6.2.1.3
   ATP + CoA + tetradecanoate (n-C14:0) → AMP + Diphosphate + Tetradecanoyl-CoA (n-C14:0CoA)  (cytoplasm)
   Genes: O3W_RS0109970 or O3W_RS0125000 or O3W_RS0110735

94. C160 Fatty Acid Activation (FACOAL160i), EC 6.2.1.3
   ATP + CoA + Hexadecanoate (n-C16:0) → AMP + Palmitoyl-CoA (n-C16:0CoA) + Diphosphate  (cytoplasm)
   Genes: O3W_RS0109970 or O3W_RS0110735 or O3W_RS0125000

95. Fatty-Acid- Coenzyme A Ligase (Hexadecenoate) (FACOAL161)
   ATP + CoA + Hexadecenoate (n-C16:1) ⇌ AMP + Hexadecenoyl-CoA (n-C16:1CoA) + Diphosphate  (cytoplasm)
   Genes: O3W_RS0125000 or O3W_RS0110735 or O3W_RS0109970
   MetaNetX MNXR99156

96. C180 Fatty Acid Activation (FACOAL180i), EC 6.2.1.3
   ATP + CoA + octadecanoate (n-C18:0) → AMP + Diphosphate + Stearoyl-CoA (n-C18:0CoA)  (cytoplasm)
   Genes: O3W_RS0109970 or O3W_RS0125000 or O3W_RS0110735

97. C181 Fatty Acid Activation (FACOAL181i), EC 6.2.1.3
   ATP + CoA + octadecenoate (n-C18:1) → AMP + Octadecenoyl-CoA (n-C18:1CoA) + Diphosphate  (cytoplasm)
   Genes: O3W_RS0110735 or O3W_RS0125000 or O3W_RS0109970

98. fatty-acid--CoA ligase (ANTEISO15) (FACOALAI15), EC 6.2.1.3
   ATP + CoA + Fatty acid (Anteiso-C15:0) ⇌ fa4coa,Anteiso-C15:0 CoA Anteisopentadecanoyl-CoA + AMP + Diphosphate  (cytoplasm)
   Genes: O3W_RS0109970 or O3W_RS0125000 or O3W_RS0110735
   MetaNetX MNXR27602

99. fatty-acid--CoA ligase (ANTEISO17) (FACOALAI17), EC 6.2.1.3
   ATP + CoA + Fatty acid (Anteiso-C17:0) ⇌ fa12coa,Anteiso-C17:0 CoA Anteisoheptadecanoyl-CoA + AMP + Diphosphate  (cytoplasm)
   Genes: O3W_RS0109970 or O3W_RS0110735 or O3W_RS0125000
   MetaNetX MNXR27605

100. fatty-acid--CoA ligase (ISO14) (FACOALI14), EC 6.2.1.3
   ATP + CoA + Fatty acid (Iso-C14:0) ⇌ AMP + fa1coa,Iso-C14:0 CoA Isotetradecanoyl-CoA + Diphosphate  (cytoplasm)
   Genes: O3W_RS0109970 or O3W_RS0125000 or O3W_RS0110735
   MetaNetX MNXR27601

101. fatty-acid--CoA ligase (ISO15) (FACOALI15), EC 6.2.1.3
   ATP + CoA + Fatty acid (Iso-C15:0) ⇌ AMP + fa3coa,Iso-C15:0 CoA Isopentadecanoyl-CoA + Diphosphate  (cytoplasm)
   Genes: O3W_RS0125000 or O3W_RS0110735 or O3W_RS0109970
   MetaNetX MNXR27603

102. fatty-acid--CoA ligase (ISO16) (FACOALI16), EC 6.2.1.3
   ATP + CoA + Fatty acid (iso-C16:0) ⇌ AMP + fa6coa,Iso-C16:0 CoA Isohexadecanoyl-CoA + Diphosphate  (cytoplasm)
   Genes: O3W_RS0109970 or O3W_RS0125000 or O3W_RS0110735
   MetaNetX MNXR27604

103. fatty-acid--CoA ligase (ISO17) (FACOALI17), EC 6.2.1.3
   ATP + CoA + Fatty acid (Iso-C17:0) ⇌ AMP + fa11coa, Iso-C17:0 CoA Isoheptadecanoyl-CoA + Diphosphate  (cytoplasm)
   Genes: O3W_RS0125000 or O3W_RS0110735 or O3W_RS0109970
   MetaNetX MNXR27606

104. 3-hydroxyacyl-CoA dehydrogenase (acetoacetyl-CoA) (HACD1), EC 1.1.1.35
   Acetoacetyl-CoA + H+ + NADH ⇌ (S)-3-hydroxybutanoyl-CoA(4-) + NAD+  (cytoplasm)
   Genes: unknown gene and (O3W_RS0111400 or O3W_RS0109500)
   MetaNetX MNXR2899

105. 3-hydroxyacyl-CoA dehydratase (3-hydroxybutanoyl-CoA) (ECOAH1), EC 4.2.1.17
   (S)-3-hydroxybutanoyl-CoA(4-) ⇌ crotonoyl-CoA(4-) + H2O  (cytoplasm)
   Genes: O3W_RS0111400 or O3W_RS0109500
   MetaNetX MNXR1863

106. 3-hydroxyacyl-CoA dehydrogenase (3-oxohexanoyl-CoA) (HACD2), EC 1.1.1.35
   3-Oxohexanoyl-CoA + H+ + NADH ⇌ (S)-3-Hydroxyhexanoyl-CoA + NAD+  (cytoplasm)
   Genes: unknown gene and (O3W_RS0111400 or O3W_RS0109500)
   MetaNetX MNXR2901

107. 3-hydroxyacyl-CoA dehydrogenase (3-oxooctanoyl-CoA) (HACD3), EC 1.1.1.35
   3-Oxooctanoyl-CoA + H+ + NADH ⇌ (S)-3-Hydroxyoctanoyl-CoA + NAD+  (cytoplasm)
   Genes: unknown gene and (O3W_RS0111400 or O3W_RS0109500)
   MetaNetX MNXR2902

108. 3-hydroxyacyl-CoA dehydratase (3-hydroxyoctanoyl-CoA) (ECOAH3), EC 4.2.1.17
   (S)-3-Hydroxyoctanoyl-CoA ⇌ H2O + trans-Oct-2-enoyl-CoA  (cytoplasm)
   Genes: O3W_RS0111400 or O3W_RS0109500
   MetaNetX MNXR1867

109. 3-hydroxyacyl-CoA dehydrogenase (3-oxodecanoyl-CoA) (HACD4), EC 1.1.1.35
   3-Oxodecanoyl-CoA + H+ + NADH ⇌ (S)-3-Hydroxydecanoyl-CoA + NAD+  (cytoplasm)
   Genes: unknown gene and (O3W_RS0111400 or O3W_RS0109500)
   MetaNetX MNXR2903

110. 3-hydroxyacyl-CoA dehydratase (3-hydroxydecanoyl-CoA) (ECOAH4), EC 4.2.1.17
   (S)-3-Hydroxydecanoyl-CoA ⇌ trans-Dec-2-enoyl-CoA + H2O  (cytoplasm)
   Genes: O3W_RS0109500 or O3W_RS0111400
   MetaNetX MNXR1868

111. 3-hydroxyacyl-CoA dehydrogenase (3-oxododecanoyl-CoA) (HACD5), EC 1.1.1.35
   3-Oxododecanoyl-CoA + H+ + NADH ⇌ (S)-3-Hydroxydodecanoyl-CoA + NAD+  (cytoplasm)
   Genes: (O3W_RS0109500 or O3W_RS0111400) and unknown gene
   MetaNetX MNXR2904

112. 3-hydroxyacyl-CoA dehydratase (3-hydroxydodecanoyl-CoA) (ECOAH5), EC 4.2.1.17
   (S)-3-Hydroxydodecanoyl-CoA ⇌ trans-Dodec-2-enoyl-CoA + H2O  (cytoplasm)
   Genes: O3W_RS0111400 or O3W_RS0109500
   MetaNetX MNXR1869

113. 3-hydroxyacyl-CoA dehydrogenase (3-oxotetradecanoyl-CoA) (HACD6), EC 1.1.1.35
   3-Oxotetradecanoyl-CoA + H+ + NADH ⇌ (S)-3-Hydroxytetradecanoyl-CoA + NAD+  (cytoplasm)
   Genes: unknown gene and (O3W_RS0111400 or O3W_RS0109500)
   MetaNetX MNXR2905

114. 3-hydroxyacyl-CoA dehydratase (3-hydroxytetradecanoyl-CoA) (ECOAH6), EC 4.2.1.17
   (S)-3-Hydroxytetradecanoyl-CoA ⇌ H2O + trans-Tetradec-2-enoyl-CoA  (cytoplasm)
   Genes: O3W_RS0111400 or O3W_RS0109500
   MetaNetX MNXR1870

115. 3-hydroxyacyl-CoA dehydrogenase (3-oxohexadecanoyl-CoA) (HACD7), EC 1.1.1.35
   3-oxopalmitoyl-CoA(4-) + H+ + NADH ⇌ (S)-3-Hydroxyhexadecanoyl-CoA + NAD+  (cytoplasm)
   Genes: (O3W_RS0111400 or O3W_RS0109500) and unknown gene
   MetaNetX MNXR2906

116. 3-hydroxyacyl-CoA dehydratase (3-hydroxyhexadecanoyl-CoA) (ECOAH7), EC 4.2.1.17
   (S)-3-Hydroxyhexadecanoyl-CoA ⇌ H2O + trans-Hexadec-2-enoyl-CoA  (cytoplasm)
   Genes: O3W_RS0109500 or O3W_RS0111400
   MetaNetX MNXR1871

117. 3-hydroxyadipyl-CoA dehydrogenase (NADH) (HADPCOADH3), EC 1.1.1.35
   (3S)-3-Hydroxyadipyl-CoA + NAD+ → H+ + NADH + 3-Oxoadipyl-CoA  (cytoplasm)
   Genes: (O3W_RS0109500 or O3W_RS0111400) and unknown gene
   MetaNetX MNXR60328

118. beta-ketoacyl-ACP synthase (KAS14), EC 2.3.1.41
   Acetyl-ACP + H+ + Malonyl-[acyl-carrier protein] → acyl carrier protein + Acetoacetyl-ACP + CO2  (cytoplasm)
   Genes: (O3W_RS0102775 and (O3W_RS0102795 or O3W_RS0113765 or O3W_RS0126165)) or O3W_RS0111350
   MetaNetX MNXR83172

119. 3-oxoacyl-[acyl-carrier-protein] reductase (n-C4:0) (3OAR40), EC 1.1.1.100
   Acetoacetyl-ACP + H+ + NADPH ⇌ (3R)-3-Hydroxyacyl-[acyl-carrier protein] + NADP+  (cytoplasm)
   Genes: O3W_RS0113745 or O3W_RS0126150 or O3W_RS0129660 or O3W_RS0102785 or O3W_RS0100980 or O3W_RS0124990 or O3W_RS0125835 or O3W_RS0108460 or O3W_RS0118165
   MetaNetX MNXR74285

Genes: O3W_RS0102785, O3W_RS0129660, O3W_RS0113745, O3W_RS0126150, O3W_RS0124990, O3W_RS0125835, O3W_RS0108460, O3W_RS0118165, O3W_RS0100980, O3W_RS0102795, O3W_RS0126165, O3W_RS0113765, O3W_RS0102775, O3W_RS0111350, O3W_RS0112770, O3W_RS0111400, O3W_RS0109500, O3W_RS0109970, O3W_RS0125000, O3W_RS0110735